Glycosylphosphatidylinositol (GPI)-anchor biosynthesis in Mus musculus
Subsystem of iSS1393 (opencobra/cobratoolbox), a genome-scale metabolic model of Mus musculus. It holds 36 reactions and 23 genes.

- 0.1 Dolichyl phosphate D-mannose, human liver homolog + glucosaminyl-acylphosphatidylinositol → 0.1 dolichyl phosphate(2-) + H+ + mannosyl-glucosaminyl-acylphosphatidylinositiol (H2) in the endoplasmic reticulum. GlcN-acylPI mannosyltransferase, endoplasmic reticulum, encoded by Pigm or Pigx.
- mannosyl-glucosaminyl-acylphosphatidylinositiol (H2) + phosphatidylethanolamine → diglyceride + phosphoethanolaminyl-mannosyl-glucosylaminyl-acylphosphatidylinositol (H5) in the endoplasmic reticulum. H2 phosphoethanolaminyl transferase, endoplasmic reticulum, encoded by Pign or Pign.
- 0.1 Dolichyl phosphate D-mannose, human liver homolog + phosphoethanolaminyl-mannosyl-glucosylaminyl-acylphosphatidylinositol (H5) → (mannosyl),(phosphoethanolaminyl)-mannosyl-glucosylaminyl-acylphosphatidylinositol (B) + 0.1 dolichyl phosphate(2-) + H+ in the endoplasmic reticulum. H5 mannosyltransferase, endoplasmic reticulum, encoded by Pigv.
- 0.1 Dolichyl phosphate D-mannose, human liver homolog + (mannosyl),(phosphoethanolaminyl)-mannosyl-glucosylaminyl-acylphosphatidylinositol (B) → 0.1 dolichyl phosphate(2-) + H+ + (dimannosyl),(phosphoethanolaminyl)-mannosyl-glucosylaminyl-acylphosphatidylinositol (H6) in the endoplasmic reticulum. B mannosyltransferase, endoplasmic reticulum, encoded by Pigb.
- (dimannosyl),(phosphoethanolaminyl)-mannosyl-glucosylaminyl-acylphosphatidylinositol (H6) + phosphatidylethanolamine → diglyceride + (phosphoethanolaminyl-dimannosyl),(phosphoethanolaminyl)-mannosyl-glucosaminyl-acylphosphatidylinositol (H7) in the endoplasmic reticulum. H6 phosphoethanolaminyl transferase, endoplasmic reticulum, encoded by Pigo or Pigf or Pigf or Pigo.
- phosphatidylethanolamine + (phosphoethanolaminyl-dimannosyl),(phosphoethanolaminyl)-mannosyl-glucosaminyl-acylphosphatidylinositol (H7) → diglyceride + {[PE-Man-],[PE-]Man},{PE-}Man-GlcN-acylPI in the endoplasmic reticulum. H7 phosphoethanolaminyl transferase, endoplasmic reticulum, encoded by Pigf or Pigg or Pigf.
- 0.1 Dolichyl phosphate D-mannose, human liver homolog + {[PE-Man-],[PE-]Man},{PE-}Man-GlcN-acylPI → 0.1 dolichyl phosphate(2-) + H+ + m in the endoplasmic reticulum. H8 mannosyltransferase, endoplasmic reticulum, encoded by Pigz.
- glycophosphatidylinositol (GPI)-anchored protein precursor + m → glycophosphatidylinositol (GPI) signal sequence (C-terminal peptide) + m in the endoplasmic reticulum. M4A transamidase, endoplasmic reticulum, encoded by Pigs or Pigu or Gpaa1 or Pigk.
- 0.1 Dolichyl phosphate D-mannose, human uterine homolog + {[PE-Man-],[PE-]Man},{PE-}Man-GlcN-acylPI → H+ + 0.1 dolichyl phosphate(2-) + m in the endoplasmic reticulum. H8 mannosyltransferase, endoplasmic reticulum, encoded by Pigz.
- {[PE-Man-],[PE-]Man},{PE-}Man-GlcN-acylPI + glycophosphatidylinositol (GPI)-anchored protein precursor → glycophosphatidylinositol (GPI) signal sequence (C-terminal peptide) + {[(Prot-PE-Man),(PE)-Man],[PE]}-Man-GlcN-acylPI in the endoplasmic reticulum. H8 transamidase, endoplasmic reticulum, encoded by Pigs or Pigt or Pigu or Gpaa1 or Pigk.
- H2O + {[(Prot-PE-Man),(PE)-Man],[PE]}-Man-GlcN-acylPI → H+ + deacylated-glycophosphatidylinositol (GPI)-anchored protein + Hexadecanoate (n-C16:0) in the endoplasmic reticulum. glycophosphatidylinositol (GPI) deacylase, endoplasmic reticulum, encoded by Pgap1.
- 0.1 Dolichyl phosphate D-mannose, human liver homolog + (phosphoethanolaminyl-dimannosyl),(phosphoethanolaminyl)-mannosyl-glucosaminyl-acylphosphatidylinositol (H7) → 0.1 dolichyl phosphate(2-) + H+ + ({[(mannosyl),(phosphoethanolaminyl)]-dimannosyl},{phosphoethanolaminyl})-mannosyl-glucosaminyl-acylphosphatidylinositol (M4B) in the endoplasmic reticulum. H7 mannosyltransferase, endoplasmic reticulum, encoded by Pigz.
- phosphatidylethanolamine + ({[(mannosyl),(phosphoethanolaminyl)]-dimannosyl},{phosphoethanolaminyl})-mannosyl-glucosaminyl-acylphosphatidylinositol (M4B) → diglyceride + m in the endoplasmic reticulum. M4B phosphoethanolaminyl transferase, endoplasmic reticulum, encoded by Pigf or Pigg or Pigf.
- ({[(mannosyl),(phosphoethanolaminyl)]-dimannosyl},{phosphoethanolaminyl})-mannosyl-glucosaminyl-acylphosphatidylinositol (M4B) + glycophosphatidylinositol (GPI)-anchored protein precursor → glycophosphatidylinositol (GPI) signal sequence (C-terminal peptide) + ({[(mannosyl),(phosphoethanolaminyl)]-dimannosyl},{phosphoethanolaminyl})-mannosyl-glucosaminyl-acylphosphatidylinositol-Protein (M4B) in the endoplasmic reticulum. M4B transamidase, endoplasmic reticulum, encoded by Pigs or Pigt or Pigu or Gpaa1 or Pigk.
- Dolichyl phosphate D-mannose, human uterine homolog + (phosphoethanolaminyl-dimannosyl),(phosphoethanolaminyl)-mannosyl-glucosaminyl-acylphosphatidylinositol (H7) → 2 H+ + dolichyl phosphate(2-) + ({[(mannosyl),(phosphoethanolaminyl)]-dimannosyl},{phosphoethanolaminyl})-mannosyl-glucosaminyl-acylphosphatidylinositol (M4B) in the endoplasmic reticulum. H7 mannosyltransferase, endoplasmic reticulum, encoded by Pigz.
- (phosphoethanolaminyl-dimannosyl),(phosphoethanolaminyl)-mannosyl-glucosaminyl-acylphosphatidylinositol (H7) + glycophosphatidylinositol (GPI)-anchored protein precursor → glycophosphatidylinositol (GPI) signal sequence (C-terminal peptide) + (phosphoethanolaminyl-dimannosyl),(phosphoethanolaminyl)-mannosyl-glucosaminyl-acylphosphatidylinositol in the endoplasmic reticulum. H7 transamidase, endoplasmic reticulum, encoded by Pigs or Pigt or Pigu or Gpaa1 or Pigk.
- H2O + (phosphoethanolaminyl-dimannosyl),(phosphoethanolaminyl)-mannosyl-glucosaminyl-acylphosphatidylinositol → H+ + deacylated-(phosphoethanolaminyl-dimannosyl),(phosphoethanolaminyl)-mannosyl-glucosaminyl-acylphosphatidylinositol + Hexadecanoate (n-C16:0) in the endoplasmic reticulum. glycophosphatidylinositol (GPI) deacylase, endoplasmic reticulum, encoded by Pgap1.
- 0.1 Dolichyl phosphate D-mannose, human liver homolog + (dimannosyl),(phosphoethanolaminyl)-mannosyl-glucosylaminyl-acylphosphatidylinositol (H6) → 0.1 dolichyl phosphate(2-) + H+ + (trimannosyl),(phosphoethanolaminyl)-mannosyl-glucosaminyl-acylphosphatidylinositol (M4C) in the endoplasmic reticulum. H6 mannosyltransferase, endoplasmic reticulum, encoded by Pigz.
- phosphatidylethanolamine + (trimannosyl),(phosphoethanolaminyl)-mannosyl-glucosaminyl-acylphosphatidylinositol (M4C) → diglyceride + ({[(mannosyl),(phosphoethanolaminyl)]-dimannosyl},{phosphoethanolaminyl})-mannosyl-glucosaminyl-acylphosphatidylinositol (M4B) in the endoplasmic reticulum. M4C phosphoethanolaminyl transferase, endoplasmic reticulum, encoded by Pigo or Pigf or Pigf or Pigo.
- (dimannosyl),(phosphoethanolaminyl)-mannosyl-glucosylaminyl-acylphosphatidylinositol (H6) + 0.1 Dolichyl phosphate D-mannose, human uterine homolog → H+ + 0.1 dolichyl phosphate(2-) + (trimannosyl),(phosphoethanolaminyl)-mannosyl-glucosaminyl-acylphosphatidylinositol (M4C) in the endoplasmic reticulum. H6 mannosyltransferase, endoplasmic reticulum, encoded by Pigz.
- (mannosyl),(phosphoethanolaminyl)-mannosyl-glucosylaminyl-acylphosphatidylinositol (B) + 0.1 Dolichyl phosphate D-mannose, human uterine homolog → H+ + (dimannosyl),(phosphoethanolaminyl)-mannosyl-glucosylaminyl-acylphosphatidylinositol (H6) + 0.1 dolichyl phosphate(2-) in the endoplasmic reticulum. B mannosyltransferase, endoplasmic reticulum, encoded by Pigb.
- Dolichyl phosphate D-mannose, human uterine homolog + phosphoethanolaminyl-mannosyl-glucosylaminyl-acylphosphatidylinositol (H5) → (mannosyl),(phosphoethanolaminyl)-mannosyl-glucosylaminyl-acylphosphatidylinositol (B) + 2 H+ + dolichyl phosphate(2-) in the endoplasmic reticulum. H5 mannosyltransferase, endoplasmic reticulum, encoded by Pigv.
- 0.1 Dolichyl phosphate D-mannose, human liver homolog + mannosyl-glucosaminyl-acylphosphatidylinositiol (H2) → 0.1 dolichyl phosphate(2-) + H+ + dimannosyl-glucosaminyl-acylphosphatidylinositol (H3) in the endoplasmic reticulum. H2 mannosyltransferase, endoplasmic reticulum, encoded by Pigv.
- phosphatidylethanolamine + dimannosyl-glucosaminyl-acylphosphatidylinositol (H3) → (mannosyl),(phosphoethanolaminyl)-mannosyl-glucosylaminyl-acylphosphatidylinositol (B) + diglyceride in the endoplasmic reticulum. H3 phosphoethanolaminyl transferase, endoplasmic reticulum, encoded by Pign or Pign.
- 0.1 Dolichyl phosphate D-mannose, human liver homolog + dimannosyl-glucosaminyl-acylphosphatidylinositol (H3) → 0.1 dolichyl phosphate(2-) + H+ + trimannosyl-glucosaminyl-acylphosphatidylinositol (H4) in the endoplasmic reticulum. H3 mannosyltransferase, endoplasmic reticulum, encoded by Pigb.
- phosphatidylethanolamine + trimannosyl-glucosaminyl-acylphosphatidylinositol (H4) → diglyceride + phosphoethanolaminyl-trimannosyl-glucosaminyl-acylphosphatidylinositol (H6) in the endoplasmic reticulum. H4 phosphoethanolaminyl transferase, endoplasmic reticulum, encoded by Pigo or Pigf or Pigf or Pigo.
- phosphatidylethanolamine + phosphoethanolaminyl-trimannosyl-glucosaminyl-acylphosphatidylinositol (H6) → diglyceride + (phosphoethanolaminyl-mannosyl),(phosphoethanolaminyl)-dimannosyl-glucosaminyl-acylphosphatidylinositol (H7) in the endoplasmic reticulum. H6 phosphoethanolaminyl transferase, endoplasmic reticulum, encoded by Pigf or Pigg or Pigf.
- phosphatidylethanolamine + (phosphoethanolaminyl-mannosyl),(phosphoethanolaminyl)-dimannosyl-glucosaminyl-acylphosphatidylinositol (H7) → diglyceride + {[PE-Man-],[PE-]Man},{PE-}Man-GlcN-acylPI in the endoplasmic reticulum. H7 phosphoethanolaminyl transferase, endoplasmic reticulum, encoded by Pign or Pign.
- phosphatidylethanolamine + phosphoethanolaminyl-trimannosyl-glucosaminyl-acylphosphatidylinositol (H6) → diglyceride + (phosphoethanolaminyl-dimannosyl),(phosphoethanolaminyl)-mannosyl-glucosaminyl-acylphosphatidylinositol (H7) in the endoplasmic reticulum. H6 phosphoethanolaminyl transferase, endoplasmic reticulum, encoded by Pign or Pign.
- phosphatidylethanolamine + trimannosyl-glucosaminyl-acylphosphatidylinositol (H4) → (dimannosyl),(phosphoethanolaminyl)-mannosyl-glucosylaminyl-acylphosphatidylinositol (H6) + diglyceride in the endoplasmic reticulum. H4 phosphoethanolaminyl transferase, endoplasmic reticulum, encoded by Pign or Pign.
- 0.1 Dolichyl phosphate D-mannose, human uterine homolog + dimannosyl-glucosaminyl-acylphosphatidylinositol (H3) → H+ + 0.1 dolichyl phosphate(2-) + trimannosyl-glucosaminyl-acylphosphatidylinositol (H4) in the endoplasmic reticulum. H3 mannosyltransferase, endoplasmic reticulum, encoded by Pigb.
- 0.1 Dolichyl phosphate D-mannose, human uterine homolog + mannosyl-glucosaminyl-acylphosphatidylinositiol (H2) → H+ + 0.1 dolichyl phosphate(2-) + dimannosyl-glucosaminyl-acylphosphatidylinositol (H3) in the endoplasmic reticulum. H2 mannosyltransferase, endoplasmic reticulum, encoded by Pigv.
- 0.1 Dolichyl phosphate D-mannose, human uterine homolog + glucosaminyl-acylphosphatidylinositol → H+ + 0.1 dolichyl phosphate(2-) + mannosyl-glucosaminyl-acylphosphatidylinositiol (H2) in the endoplasmic reticulum. GlcN-acylPI mannosyltransferase, endoplasmic reticulum, encoded by Pigm or Pigx.
- 1-phosphatidyl-1D-myo-inositol(1-) + UDP-N-acetyl-D-glucosamine → H+ + UDP + 6-(N-acetyl-alpha-D-glucosaminyl)-1-phosphatidyl-1D-myo-inositol(1-) in the cytosol. phosphatidylinositol N-acetylglucosaminyltransferase, encoded by Piga or Dpm2 or Pigp or Piga or Pigc or Dpm2 or Pigp or Pigc or Pigp or Pigh or Pigq or Piga or Pigq.
- H2O + 6-(N-acetyl-alpha-D-glucosaminyl)-1-phosphatidyl-1D-myo-inositol(1-) → Acetate + 6-(alpha-D-glucosaminyl)-1-phosphatidyl-1D-myo-inositol in the cytosol. N-acetylglucosaminylphosphatidylinositol deacetylase (EC 3.5.1.89), encoded by Pigl.
- 6-(alpha-D-glucosaminyl)-1-phosphatidyl-1D-myo-inositol + Palmitoyl-CoA (n-C16:0CoA) → CoA + glucosaminyl-acylphosphatidylinositol in the cytosol. glucosaminylphosphatidyl inositol acetyltransferase, encoded by Pigw.